Klebsiella_oxytoca_Metacyc (JunGeng/Microbiota-D3): fatty acid beta-oxidation I
Organism: Klebsiella oxytoca
6 reactions and 4 genes.

reaction | equation | compartment | EC | gene rule | PMID
dodecenoyl-CoA D-isomerase;enoyl-CoA isomerase;d3,d2-Enoyl-CoA Isomerase;Delta3-cis-Delta2-trans-enoyl-CoA isomerase;3,2-trans-enoyl-CoA isomerase;Delta3,Delta2-enoyl-CoA isomerase;enoyl-CoA (cis)-(trans) isomerase | CIS-DELTA3-ENOYL-COA ⇌ trans-2,3-dehydroacyl-CoA | system | 5.3.3.8 | WP_042945760.1 or WP_047722749.1 | -
enoyl-CoA hydratase;(3S)-3-hydroxyacyl-CoA hydro-lyase;2-enoyl-CoA hydratase;Enoyl-CoA hydratase, mitochondrial | trans-2,3-dehydroacyl-CoA + H2O → (3S)-3-hydroxyacyl-CoA | system | 4.2.1.17 | WP_042945760.1 or WP_047722749.1 | -
3-hydroxyacyl-CoA epimerase;3-hydroxybutyryl-CoA epimerase | D-3-HYDROXYACYL-COA ⇌ (3S)-3-hydroxyacyl-CoA | system | 5.1.2.3 | WP_042945760.1 or WP_047722749.1 | -
3-hydroxyacyl-CoA dehydrogenase;(S)-3-hydroxyacyl-CoA:NAD+ oxidoreductase;Hydroxyacyl-coenzyme A dehydrogenase, mitochondrial;3S-hydroxyacyl-CoA dehydrogenase;3-hydroxyacyl-CoA dehydrogenase type-2 | (3S)-3-hydroxyacyl-CoA + NAD+ → 3-KETOACYL-COA + NADH + H+ | system | 1.1.1.35 | WP_042945760.1 or WP_047722749.1 | -
fatty acid:CoA ligase (AMP-forming);Long-chain-fatty-acid--CoA ligase 5;fatty acid-CoA ligase;Long-chain-fatty-acid--CoA ligase ACSBG1;short chain acyl-CoA synthetase;Long-chain-fatty-acid--CoA ligase 6;fatty acyl-CoA synthetase;Long-chain-fatty-acid--CoA ligase 3;2,3,4-saturated fatty acyl-CoA ligase;long-chain acyl-CoA synthetase;Long-chain-fatty-acid--CoA ligase ACSBG2;Long-chain-fatty-acid--CoA ligase 4 | ATP + coenzyme A + CPD66-39 → AMP + diphosphate + Saturated-Fatty-Acyl-CoA | system | 6.2.1.3 | WP_100248262.1 | -
acyl-CoA dehydrogenase | ETF-Oxidized + H+ + Saturated-Fatty-Acyl-CoA → ETF-Reduced + trans-2,3-dehydroacyl-CoA | system | - | WP_014837468.1 | -